Cardiolipin Biosynthesis CL(i-12:0/18:2(9Z,11Z)/a-21:0/i-20:0)[rac] (SMP0407199)

Organism: Mus musculus
Category: Metabolite Pathway / Metabolic

Summary
Cardiolipin (CL) is an important component of the inner mitochondrial membrane where it constitutes about 20% of the total lipid composition. It is essential for the optimal function of numerous enzymes that are involved in mitochondrial energy metabolism (Wikipedia). Cardiolipin biosynthesis occurs mainly in the mitochondria, but there also exists an alternative synthesis route for CDP-diacylglycerol that takes place in the endoplasmic reticulum. This second route may supplement this pathway. All membrane-localized enzymes are coloured dark green in the image. First, dihydroxyacetone phosphate (or glycerone phosphate) from glycolysis is used by the cytosolic enzyme glycerol-3-phosphate dehydrogenase [NAD(+)] to synthesize sn-glycerol 3-phosphate. Second, the mitochondrial outer membrane enzyme glycerol-3-phosphate acyltransferase esterifies an acyl-group to the sn-1 position of sn-glycerol 3-phosphate to form 1-acyl-sn-glycerol 3-phosphate (lysophosphatidic acid or LPA). Third, the enzyme 1-acyl-sn-glycerol-3-phosphate acyltransferase converts LPA into phosphatidic acid (PA or 1,2-diacyl-sn-glycerol 3-phosphate) by esterifying an acyl-group to the sn-2 position of the glycerol backbone. PA is then transferred to the inner mitochondrial membrane to continue cardiolipin synthesis. Fourth, magnesium-dependent phosphatidate cytidylyltransferase catalyzes the conversion of PA into CDP-diacylglycerol. Fifth, CDP-diacylglycerol--glycerol-3-phosphate 3-phosphatidyltransferase synthesizes phosphatidylglycerophosphate (PGP). Sixth, phosphatidylglycerophosphatase and protein-tyrosine phosphatase dephosphorylates PGP to form phosphatidylglycerol (PG). Last, cardiolipin synthase catalyzes the synthesis of cardiolipin by transferring a phosphatidyl group from a second CDP-diacylglycerol to PG. It requires a divalent metal cation cofactor.

Proteins
Glycerol-3-phosphate dehydrogenase [NAD(+)], cytoplasmic (Gpd1, P13707); Glycerol-3-phosphate dehydrogenase [NAD(+)], cytoplasmic (Gpd1, Q5DTS5); 1-Acyl-sn-glycerol-3-phosphate acyltransferase epsilon (Agpat5, Q9D1E8); 1-acyl-sn-glycerol-3-phosphate acyltransferase epsilon (Agpat5, Q8CGN6); Phosphatidate cytidylyltransferase 2 (Cds2, Q99L43); Phosphatidate cytidylyltransferase 2 (Cds2, Q6NSU1); CDP-diacylglycerol--glycerol-3-phosphate 3-phosphatidyltransferase, mitochondrial (Pgs1, Q8BHF7); CDP-diacylglycerol--glycerol-3-phosphate 3-phosphatidyltransferase, mitochondrial (Pgs1, Q8R4R7); Phosphatidylglycerophosphatase and protein-tyrosine phosphatase 1 (Ptpmt1, Q66GT5); Phosphatidylglycerophosphatase and protein-tyrosine phosphatase 1 (Ptpmt1, Q9D622); Glycerol-3-phosphate acyltransferase; Cardiolipin synthase

Genes in the diagram
Gpam, Crls1

Metabolites
(9Z,11Z)-Octadecadienoyl-CoA; CDP-DG(a-21:0/i-20:0); CDP-DG(i-12:0/18:2(9Z,11Z)); Coenzyme A; Cytidine monophosphate; Cytidine triphosphate; Dihydroxyacetone phosphate; Glycerol 3-phosphate; Hydrogen Ion; Isododecanoyl-CoA; LysoPA(i-12:0/0:0); NAD; NADH; PA(i-12:0/18:2(9Z,11Z)); PG(16:0/16:0); PGP(i-12:0/18:2(9Z,11Z)); Phosphate; Pyrophosphate; Water

Reactions among these elements
1. Dihydroxyacetone phosphate + NADH => Glycerol 3-phosphate + NAD; enzyme: Glycerol-3-phosphate dehydrogenase [NAD(+)], cytoplasmic (Gpd1)
2. Isododecanoyl-CoA + Glycerol 3-phosphate => Coenzyme A + LysoPA(i-12:0/0:0); enzyme: Glycerol-3-phosphate acyltransferase
3. LysoPA(i-12:0/0:0) + (9Z,11Z)-Octadecadienoyl-CoA => PA(i-12:0/18:2(9Z,11Z)) + Coenzyme A; enzyme: 1-Acyl-sn-glycerol-3-phosphate acyltransferase epsilon
4. Cytidine triphosphate + PA(i-12:0/18:2(9Z,11Z)) => Pyrophosphate + CDP-DG(i-12:0/18:2(9Z,11Z)); enzyme: Phosphatidate cytidylyltransferase 2
5. CDP-DG(i-12:0/18:2(9Z,11Z)) + Glycerol 3-phosphate => PGP(i-12:0/18:2(9Z,11Z)) + Cytidine monophosphate; enzyme: CDP-diacylglycerol--glycerol-3-phosphate 3-phosphatidyltransferase, mitochondrial

References
PMID 3027100, PMID 3755721, PMID 3015943, PMID 1721057, PMID 16682971, PMID 16141072